Pantothenate and CoA biosynthesis in Limosilactobacillus reuteri
Subsystem of Lactobacillus reuteri strain UBA625 (Tjmoutinho/Lactobacillus), a genome-scale metabolic model of Limosilactobacillus reuteri. It holds 11 reactions and 7 genes.
The model file names no subsystems; reactions are grouped by the subsystem or pathway that their identifiers have in BiGG, VMH, KEGG or MetaCyc, so a group may be only a fragment of its pathway.

reaction | equation | compartment | EC | gene rule | PMID
rxn12510_c: ATP:pantothenate 4'-phosphotransferase | ATP + PAN <=> ADP + H+ + 4-phosphopantothenate | cytosol | 2.7.1.33 | 1598_._348_._peg_._901 or 1598_._348_._peg_._901 | -
rxn09177_c: (R)-4'-Phosphopantothenate:L-cysteine ligase | CTP + L-Cysteine + 4-phosphopantothenate => PPi + CMP + 2 H+ + (R)-4'-Phosphopantothenoyl-L-cysteine | cytosol | 6.3.2.5 | 1598_._348_._peg_._1107 | -
rxn03047_c: ATP:pantothenate 4'-phosphotransferase | ATP + N-Pantothenoylcysteine <=> ADP + H+ + (R)-4'-Phosphopantothenoyl-L-cysteine | cytosol | 2.7.1.33 | 1598_._348_._peg_._901 | -
rxn02341_c: N-[(R)-4'-Phosphopantothenoyl]-L-cysteine carboxy-lyase | H+ + (R)-4'-Phosphopantothenoyl-L-cysteine => CO2 + Phosphopantetheine | cytosol | 4.1.1.36 | 1598_._348_._peg_._1107 and 1598_._348_._peg_._1107 | -
rxn02175_c: ATP:pantetheine-4'-phosphate adenylyltransferase | ATP + Phosphopantetheine <=> PPi + Dephospho-CoA | cytosol | 2.7.7.3 | 1598_._348_._peg_._1452 | -
rxn00100_c: ATP:dephospho-CoA 3'-phosphotransferase | ATP + Dephospho-CoA => ADP + CoA + H+ | cytosol | 2.7.1.24 | 1598_._348_._peg_._274 | -
rxn02128_c: ATP:pantothenate 4'-phosphotransferase | ATP + Pantetheine <=> ADP + H+ + Phosphopantetheine | cytosol | 2.7.1.33, 2.7.1.34 | 1598_._348_._peg_._901 | -
rxn06022_c: [Acyl-carrier-protein] 4'-pantetheine-phosphohydrolase | 2 H+ + Phosphopantetheine + apo-ACP => H2O + ACP | cytosol | 3.1.4.14 | - | -
rxn12512_c: (R)-4'-Phosphopantothenate:L-cysteine ligase | ATP + L-Cysteine + 4-phosphopantothenate => PPi + AMP + 2 H+ + (R)-4'-Phosphopantothenoyl-L-cysteine | cytosol | 6.3.2.5, 6.3.2.51 | 1598_._348_._peg_._1107 | -
rxn01790_c: (R)-Pantoate:NADP+ 2-oxidoreductase | NADP + Pantoate <=> NADPH + H+ + 2-Dehydropantoate | cytosol | 1.1.1.169 | (1598_._348_._peg_._1122 or 1598_._348_._peg_._519) or (1598_._348_._peg_._1122 or 1598_._348_._peg_._519) | -
rxn00912_c: 5,10-Methylenetetrahydrofolate:3-methyl-2-oxobutanoate hydroxymethyltransferase | H2O + 3-Methyl-2-oxobutanoate + 5-10-Methylenetetrahydrofolate <=> Tetrahydrofolate + 2-Dehydropantoate | cytosol | 2.1.2.11 | 1598_._348_._peg_._1381 | -

Genes: 1598_._348_._peg_._1107, 1598_._348_._peg_._274, 1598_._348_._peg_._1452, 1598_._348_._peg_._901, 1598_._348_._peg_._1122, 1598_._348_._peg_._519, 1598_._348_._peg_._1381